A KEGG organism pathway
Organism: Pseudomonas protegens CHA0 (Prokaryotes > Bacteria > other Gammaproteobacteria > Pseudomonas)
The steps and any description are KEGG's general ones. This genome's genes are matched to them by orthology.

## Reaction sequence 1
1) Acetyl-CoA + Oxaloacetate <=> Citrate. Citrate + CoA <=> Acetyl-CoA + H2O + Oxaloacetate (R00351, EC 2.3.3.1, 2.3.3.5). Catalysed by citrate synthase: gltA (PFLCHA0_c17510); 2-methylcitrate synthase: prpC1 (PFLCHA0_c18930).
2) Citrate <=> Isocitrate. Citrate <=> cis-Aconitate + H2O (R01325, EC 4.2.1.3). Catalysed by aconitate hydratase 2 / 2-methylisocitrate dehydratase: acnB (PFLCHA0_c26990); aconitate hydratase A / 2-methylisocitrate dehydratase: acnA2 (PFLCHA0_c19830). Then: Isocitrate <=> cis-Aconitate + H2O (R01900, EC 4.2.1.3). Catalysed by aconitate hydratase 2 / 2-methylisocitrate dehydratase: acnB; aconitate hydratase A / 2-methylisocitrate dehydratase: acnA2. Alternatively: Citrate <=> Isocitrate (R01324, EC 4.2.1.3). Catalysed by aconitate hydratase 2 / 2-methylisocitrate dehydratase: acnB; aconitate hydratase A / 2-methylisocitrate dehydratase: acnA2.
3) Isocitrate => 2-Oxoglutarate. Isocitrate + NADP+ <=> Oxalosuccinate + NADPH + H+ (R01899, EC 1.1.1.42). Catalysed by isocitrate dehydrogenase: icd1 (PFLCHA0_c39460), icd2 (PFLCHA0_c39470). Then: Oxalosuccinate <=> 2-Oxoglutarate + CO2 (R00268, EC 1.1.1.42). Catalysed by isocitrate dehydrogenase: icd1, icd2. Alternatively: Isocitrate + NADP+ <=> 2-Oxoglutarate + CO2 + NADPH + H+ (R00267, EC 1.1.1.42). Catalysed by isocitrate dehydrogenase: icd1, icd2.
4) 2-Oxoglutarate + Enzyme N6-(lipoyl)lysine => [Dihydrolipoyllysine-residue succinyltransferase] S-succinyldihydrolipoyllysine. 2-Oxoglutarate + Thiamin diphosphate <=> 3-Carboxy-1-hydroxypropyl-ThPP + CO2 (R00621, EC 1.2.4.2). Catalysed by 2-oxoglutarate dehydrogenase E1 component: sucA (PFLCHA0_c17560). Then: 3-Carboxy-1-hydroxypropyl-ThPP + Enzyme N6-(lipoyl)lysine <=> [Dihydrolipoyllysine-residue succinyltransferase] S-succinyldihydrolipoyllysine + Thiamin diphosphate (R03316, EC 1.2.4.2). Catalysed by 2-oxoglutarate dehydrogenase E1 component: sucA. Alternatively: 2-Oxoglutarate + Enzyme N6-(lipoyl)lysine <=> [Dihydrolipoyllysine-residue succinyltransferase] S-succinyldihydrolipoyllysine + CO2 (R01700, EC 1.2.4.2). Catalysed by 2-oxoglutarate dehydrogenase E1 component: sucA.
5) [Dihydrolipoyllysine-residue succinyltransferase] S-succinyldihydrolipoyllysine <=> Succinyl-CoA + Enzyme N6-(dihydrolipoyl)lysine. Succinyl-CoA + Enzyme N6-(dihydrolipoyl)lysine <=> CoA + [Dihydrolipoyllysine-residue succinyltransferase] S-succinyldihydrolipoyllysine (R02570, EC 2.3.1.61). Catalysed by 2-oxoglutarate dehydrogenase E2 component (dihydrolipoamide succinyltransferase): sucB (PFLCHA0_c17570).
6) Enzyme N6-(dihydrolipoyl)lysine <=> Enzyme N6-(lipoyl)lysine. Enzyme N6-(dihydrolipoyl)lysine + NAD+ <=> Enzyme N6-(lipoyl)lysine + NADH + H+ (R07618, EC 1.8.1.4). Catalysed by dihydrolipoyl dehydrogenase: lpd (PFLCHA0_c02730), lpdG (PFLCHA0_c17580), lpdV (PFLCHA0_c25940).
7) Succinyl-CoA <=> Succinate. ATP + Succinate + CoA <=> ADP + Orthophosphate + Succinyl-CoA (R00405, EC 6.2.1.5). Catalysed by succinyl-CoA synthetase alpha subunit: sucD (PFLCHA0_c17600); succinyl-CoA synthetase beta subunit: sucC (PFLCHA0_c17590). Alternatively: Succinyl-CoA + Acetate <=> Acetyl-CoA + Succinate (R10343, EC 2.8.3.18). Catalysed by succinyl-CoA:acetate CoA-transferase: cat1 (PFLCHA0_c01130).
8) Succinate <=> Fumarate. Quinone + Succinate <=> Hydroquinone + Fumarate (R02164, EC 1.3.5.1). Catalysed by succinate dehydrogenase flavoprotein subunit: sdhA (PFLCHA0_c17540); succinate dehydrogenase iron-sulfur subunit: sdhB (PFLCHA0_c17550); succinate dehydrogenase cytochrome b subunit: sdhC (PFLCHA0_c17520); succinate dehydrogenase membrane anchor subunit: sdhD (PFLCHA0_c17530).
9) Fumarate <=> (S)-Malate. (S)-Malate <=> Fumarate + H2O (R01082, EC 4.2.1.2). Catalysed by fumarate hydratase, class I: fumA (PFLCHA0_c47810); fumarate hydratase, class II: fumC1 (PFLCHA0_c09210), fumC2 (PFLCHA0_c21820), PFLCHA0_c44000.
10) (S)-Malate => Oxaloacetate. (S)-Malate + Quinone <=> Oxaloacetate + Hydroquinone (R00361, EC 1.1.5.4). Catalysed by malate dehydrogenase (quinone): mqo1 (PFLCHA0_c24870), mqo2 (PFLCHA0_c50940).

## Reaction sequence 2
1) Pyruvate + Thiamin diphosphate => 2-(alpha-Hydroxyethyl)thiamine diphosphate. Pyruvate + Thiamin diphosphate <=> 2-(alpha-Hydroxyethyl)thiamine diphosphate + CO2 (R00014, EC 1.2.4.1). Catalysed by pyruvate dehydrogenase E1 component: aceE (PFLCHA0_c05170), pdhA2 (PFLCHA0_c40360).
2) 2-(alpha-Hydroxyethyl)thiamine diphosphate + Enzyme N6-(lipoyl)lysine <=> [Dihydrolipoyllysine-residue acetyltransferase] S-acetyldihydrolipoyllysine + Thiamin diphosphate (R03270, EC 1.2.4.1). Catalysed by pyruvate dehydrogenase E1 component: aceE, pdhA2.
3) [Dihydrolipoyllysine-residue acetyltransferase] S-acetyldihydrolipoyllysine <=> Acetyl-CoA + Enzyme N6-(dihydrolipoyl)lysine. Acetyl-CoA + Enzyme N6-(dihydrolipoyl)lysine <=> CoA + [Dihydrolipoyllysine-residue acetyltransferase] S-acetyldihydrolipoyllysine (R02569, EC 2.3.1.12). Catalysed by pyruvate dehydrogenase E2 component (dihydrolipoyllysine-residue acetyltransferase): PFLCHA0_c05160, acoC (PFLCHA0_c22190).
  Alternative to steps 1-3: Pyruvate => Acetyl-CoA. Pyruvate + CoA + NAD+ <=> Acetyl-CoA + CO2 + NADH + H+ (R00209, EC 1.2.1.104). Catalysed by pyruvate dehydrogenase E1 component: aceE, pdhA2; dihydrolipoyl dehydrogenase: lpd, lpdG, lpdV; pyruvate dehydrogenase E2 component (dihydrolipoyllysine-residue acetyltransferase): PFLCHA0_c05160, acoC.
4) Enzyme N6-(dihydrolipoyl)lysine <=> Enzyme N6-(lipoyl)lysine. Reaction R07618 (lpd, lpdG, lpdV), as in step 6 of reaction sequence 1.

## Further reactions
  Oxaloacetate => Phosphoenolpyruvate. ATP + Oxaloacetate <=> ADP + Phosphoenolpyruvate + CO2 (R00341, EC 4.1.1.49). Catalysed by phosphoenolpyruvate carboxykinase (ATP): pckA (PFLCHA0_c02900).
  Pyruvate => Oxaloacetate. ATP + Pyruvate + HCO3- <=> ADP + Orthophosphate + Oxaloacetate (R00344, EC 6.4.1.1). Catalysed by pyruvate carboxylase subunit A: cfiB (PFLCHA0_c61190); pyruvate carboxylase subunit B: pycB (PFLCHA0_c61180).

Name of this pathway: Citrate cycle (TCA cycle) - Pseudomonas protegens CHA0
KEGG pathway pprc00020
Class: Metabolism > Carbohydrate metabolism

The citrate cycle (TCA cycle, Krebs cycle) is an important aerobic pathway for the final steps of the oxidation of carbohydrates and fatty acids. The cycle starts with acetyl-CoA, the activated form of acetate, derived from glycolysis and pyruvate oxidation for carbohydrates and from beta oxidation of fatty acids. The two-carbon acetyl group in acetyl-CoA is transferred to the four-carbon compound of oxaloacetate to form the six-carbon compound of citrate. In a series of reactions two carbons in citrate are oxidized to CO2 and the reaction pathway supplies NADH for use in the oxidative phosphorylation and other metabolic processes. The pathway also supplies important precursor metabolites including 2-oxoglutarate. At the end of the cycle the remaining four-carbon part is transformed back to oxaloacetate. According to the genome sequence data, many organisms seem to lack genes for the full cycle, but contain genes for specific segments.

## Modules complete in this genome
  Citrate cycle, first carbon oxidation, oxaloacetate => 2-oxoglutarate (M00010)
  Citrate cycle, second carbon oxidation, 2-oxoglutarate => oxaloacetate (M00011)
  Gluconeogenesis, oxaloacetate => fructose-6P (M00003)
  Citrate cycle (TCA cycle, Krebs cycle) (M00009)
  Pyruvate oxidation, pyruvate => acetyl-CoA (M00307)
  Methylcitrate cycle (M00982)
